One subsystem of Path2Models BMID000000140881, a genome-scale metabolic model of Ilyobacter polytropus (strain DSM 2926 / CuHBu1): 7 reactions and 8 genes.
The model assigns no subsystems; reactions are grouped by the KEGG pathway of their KEGG reaction, so a group may be only a fragment of its pathway. Arrows are two-way because the pipeline did not curate directions.

reaction | equation | compartment | EC | gene rule | PMID
Acetyl-CoA:acetyl-CoA C-acetyltransferase | CoA + acetoacetyl-CoA(4-) <-> 2 acetyl-CoA(4-) | intracellular | 2.3.1.16, 2.3.1.9 | Ilyop_0275 or Ilyop_2113 | -
acetaldehyde:NAD+ oxidoreductase (CoA-acetylating) | H(+) + NADH(2-) + acetyl-CoA(4-) <-> CoA + acetaldehyde + NAD(+) | intracellular | 1.2.1.10 | Ilyop_1230 or MetaCyc_GJ9I_2447_MONOMER | -
2-Hydroxymuconate semialdehyde:NAD+ 6-oxidoreductase | 2-Hydroxymuconate semialdehyde + H2O + NAD(+) <-> H(+) + NADH(2-) + (3E)-2-oxohex-3-enedioate | intracellular | 1.2.1.-, 1.2.1.32, 1.2.1.85 | - | -
4-Oxalocrotonate carboxy-lyase | H(+) + (3E)-2-oxohex-3-enedioate <-> CO(2) + 2-Hydroxy-2,4-pentadienoate | intracellular | 4.1.1.77 | - | -
Glutaconyl-1-CoA carboxy-lyase | H(+) + trans-glutaconyl-CoA <-> CO(2) + crotonoyl-CoA(4-) | intracellular | 1.3.8.6, 4.1.1.70 | MetaCyc_GJ9I_317_MONOMER | -
(S)-3-Hydroxybutanoyl-CoA hydro-lyase | H2O + crotonoyl-CoA(4-) <-> (S)-3-hydroxybutanoyl-CoA(4-) | intracellular | 4.2.1.-, 4.2.1.116, 4.2.1.17, 4.2.1.55 | Ilyop_0276 or Ilyop_2910 | -
(S)-3-Hydroxybutanoyl-CoA:NADP+ oxidoreductase | H(+) + acetoacetyl-CoA(4-) + NADPH <-> (S)-3-hydroxybutanoyl-CoA(4-) + NADP(+) | intracellular | 1.1.1.157, 1.1.1.35 | Ilyop_0141 | -

Genes: Ilyop_0275, Ilyop_2113, Ilyop_0141, Ilyop_1230, MetaCyc_GJ9I_2447_MONOMER, Ilyop_0276, Ilyop_2910, MetaCyc_GJ9I_317_MONOMER

Subsystem: Benzoate degradation